One subsystem of bin31.mdl (vicru93/Community-scale-metabolic-modelling-in-AD), a genome-scale metabolic model of an organism or community that the file does not name: 8 reactions and 18 genes.
The model file names no subsystems; reactions are grouped by the subsystem or pathway that their identifiers have in BiGG, VMH, KEGG or MetaCyc, so a group may be only a fragment of its pathway.

1. ATP:D-ribose 5-phosphotransferase, EC 2.7.1.15
   ATP + D-Ribose → ADP + H+ + ribose-5-phosphate  (cytosol)
   Genes: bin31_SPAdes_re-assembly_contigs.fa_assembly.RAST.CDS.1888_mRNA and bin31_SPAdes_re-assembly_contigs.fa_assembly.RAST.CDS.400_mRNA and bin31_SPAdes_re-assembly_contigs.fa_assembly.RAST.CDS.400 and bin31_SPAdes_re-assembly_contigs.fa_assembly.RAST.CDS.1888

2. D-ribose-5-phosphate aldose-ketose-isomerase, EC 5.3.1.6
   ribose-5-phosphate ⇌ D-Ribulose5-phosphate  (cytosol)
   Genes: bin31_SPAdes_re-assembly_contigs.fa_assembly.RAST.CDS.1674 and bin31_SPAdes_re-assembly_contigs.fa_assembly.RAST.CDS.1674_mRNA

3. D-Ribulose-5-phosphate 3-epimerase, EC 5.1.3.1
   D-Ribulose5-phosphate ⇌ D-Xylulose5-phosphate  (cytosol)
   Genes: bin31_SPAdes_re-assembly_contigs.fa_assembly.RAST.CDS.1254_mRNA and bin31_SPAdes_re-assembly_contigs.fa_assembly.RAST.CDS.1254

4. Sedoheptulose-7-phosphate:D-glyceraldehyde-3-phosphate glycolaldehyde transferase, EC 2.2.1.1
   Glyceraldehyde3-phosphate + Sedoheptulose7-phosphate ⇌ ribose-5-phosphate + D-Xylulose5-phosphate  (cytosol)
   Genes: (bin31_SPAdes_re-assembly_contigs.fa_assembly.RAST.CDS.341 and bin31_SPAdes_re-assembly_contigs.fa_assembly.RAST.CDS.341_mRNA) or (bin31_SPAdes_re-assembly_contigs.fa_assembly.RAST.CDS.342 and bin31_SPAdes_re-assembly_contigs.fa_assembly.RAST.CDS.342_mRNA)

5. ATP:D-ribose-5-phosphate diphosphotransferase, EC 2.7.6.1
   ATP + ribose-5-phosphate ⇌ AMP + H+ + PRPP  (cytosol)
   Genes: bin31_SPAdes_re-assembly_contigs.fa_assembly.RAST.CDS.1090 and bin31_SPAdes_re-assembly_contigs.fa_assembly.RAST.CDS.1090_mRNA

6. ATP:2-dehydro-3-deoxy-D-gluconate 6-phosphotransferase, EC 2.7.1.178, 2.7.1.45
   ATP + 2-keto-3-deoxygluconate → ADP + H+ + 2-Keto-3-deoxy-6-phosphogluconate  (cytosol)
   Genes: bin31_SPAdes_re-assembly_contigs.fa_assembly.RAST.CDS.1331_mRNA and bin31_SPAdes_re-assembly_contigs.fa_assembly.RAST.CDS.1331

7. 2-deoxy-D-ribose-5-phosphate acetaldehyde-lyase (D-glyceraldehyde-3-phosphate-forming), EC 4.1.2.4
   deoxyribose-5-phosphate ⇌ Acetaldehyde + Glyceraldehyde3-phosphate  (cytosol)
   Genes: bin31_SPAdes_re-assembly_contigs.fa_assembly.RAST.CDS.930 and bin31_SPAdes_re-assembly_contigs.fa_assembly.RAST.CDS.930_mRNA

8. Deoxyribokinase, EC 2.7.1.15
   ADP + H+ + deoxyribose-5-phosphate ⇌ ATP + Thyminose  (cytosol)
   Genes: bin31_SPAdes_re-assembly_contigs.fa_assembly.RAST.CDS.1888_mRNA and bin31_SPAdes_re-assembly_contigs.fa_assembly.RAST.CDS.400_mRNA and bin31_SPAdes_re-assembly_contigs.fa_assembly.RAST.CDS.400 and bin31_SPAdes_re-assembly_contigs.fa_assembly.RAST.CDS.1888

Subsystem: Pentose phosphate pathway